One subsystem of SRR22360834_bin.7 (ParkinsonLab/Chicken_microbiome), a genome-scale metabolic model of an organism or community that the file does not name: 7 reactions and 3 genes.

1. 1-Deoxy-D-xylulose-5-phosphate isomeroreductase, EC 1.1.1.267
   NADP + 2-C-methyl-D-erythritol4-phosphate ⇌ H+ + NADPH + 1-deoxy-D-xylulose5-phosphate  (cytosol)
   Genes: k141_86424_884_1993

2. 2C-methyl-D-erythritol 2,4 cyclodiphosphate dehydratase, EC 1.17.7.3
   H+ + NADH + 2-C-methyl-D-erythritol2-4-cyclodiphosphate → H2O + NAD + 1-Hydroxy-2-methyl-2-butenyl 4-diphosphate  (cytosol)
   Genes: k141_77012_7599_6556

3. isopentenyl-diphosphate:NAD(P)+ oxidoreductase, EC 1.17.7.4, 1.17.1.2
   H+ + NADPH + 1-Hydroxy-2-methyl-2-butenyl 4-diphosphate → H2O + NADP + Isopentenyldiphosphate  (cytosol)
   Genes: k141_66533_1823_2875

4. dimethyallyl diphosphate:NADP+ oxidoreductase, EC 1.17.7.4, 1.17.1.2
   H+ + NADPH + 1-Hydroxy-2-methyl-2-butenyl 4-diphosphate → H2O + NADP + DMAPP  (cytosol)
   Genes: k141_66533_1823_2875

5. 1-hydroxy-2-methyl-2-(E)-butenyl 4-diphosphate reductase (dmpp), EC 1.17.7.4, 1.17.1.2
   H2O + NAD + DMAPP → H+ + NADH + 1-Hydroxy-2-methyl-2-butenyl 4-diphosphate  (cytosol)
   Genes: k141_66533_1823_2875

6. isopentenyl-diphosphate:NAD+ oxidoreductase, EC 1.17.7.4, 1.17.1.2
   H+ + NADH + 1-Hydroxy-2-methyl-2-butenyl 4-diphosphate → H2O + NAD + Isopentenyldiphosphate  (cytosol)
   Genes: k141_66533_1823_2875

7. (E)-4-hydroxy-3-methylbut-2-enyl-diphosphate synthase, EC 1.17.7.3
   2 H+ + 2-C-methyl-D-erythritol2-4-cyclodiphosphate + 2 Reducedferredoxin → H2O + 1-Hydroxy-2-methyl-2-butenyl 4-diphosphate + 2 Oxidizedferredoxin  (cytosol)
   Genes: k141_77012_7599_6556

Genes: k141_86424_884_1993, k141_66533_1823_2875, k141_77012_7599_6556

Subsystem: methylerythritol phosphate pathway I